Transport, Inner Membrane in Streptococcus equi subsp. zooepidemicus
Subsystem of KBase model GCF_000026605.1, a genome-scale metabolic model of Streptococcus equi subsp. zooepidemicus. It holds 28 reactions and 44 genes.
The model file names no subsystems; reactions are grouped by the subsystem or pathway that their identifiers have in BiGG, VMH, KEGG or MetaCyc, so a group may be only a fragment of its pathway.

- Phosphoenolpyruvate [cytosol] + GLUM [extracellular space] <-> Pyruvate [cytosol] + D-Glucosamine phosphate [cytosol]. D-glucosamine transport via PEP:Pyr PTS, encoded by SZO_RS06230.
- Phosphoenolpyruvate [cytosol] + D-Fructose [extracellular space] <-> Pyruvate [cytosol] + D-fructose-1-phosphate [cytosol]. D-fructose transport via PEP:Pyr PTS, encoded by SZO_RS06230 and SZO_RS04585.
- Phosphoenolpyruvate [cytosol] + D-Mannitol [extracellular space] <-> Pyruvate [cytosol] + D-mannitol-1-phosphate [cytosol]. mannitol transport via PEP:Pyr PTS, encoded by SZO_RS06230.
- Phosphoenolpyruvate [cytosol] + Maltose [extracellular space] <-> Pyruvate [cytosol] + maltose-6-phosphate [cytosol]. maltose transport via PEP:Pyr PTS, encoded by SZO_RS01105 and SZO_RS06230.
- Phosphoenolpyruvate [cytosol] + Sucrose [extracellular space] <-> Pyruvate [cytosol] + 6-Phosphosucrose [cytosol]. sucrose transport via PEP:Pyr PTS, encoded by SZO_RS08410 and SZO_RS06230.
- Phosphoenolpyruvate [cytosol] + Dulcose [extracellular space] <-> Pyruvate [cytosol] + Galactitol 1-phosphate [cytosol]. Galactitol transport via PEP:Pyr PTS, encoded by SZO_RS06230.
- Phosphoenolpyruvate [cytosol] + N-Acetyl-D-glucosamine [extracellular space] <-> Pyruvate [cytosol] + N-Acetyl-D-glucosamine 6-phosphate [cytosol]. N-Acetyl-D-glucosamine transport via PEP:Pyr PTS, encoded by SZO_RS08950 and SZO_RS08945 and SZO_RS06230.
- Phosphoenolpyruvate [cytosol] + Ursin [extracellular space] <-> Pyruvate [cytosol] + Arbutin-6P [cytosol]. arbutin transport via PEP:Pyr PTS, encoded by SZO_RS03255 and SZO_RS06230.
- Phosphoenolpyruvate [cytosol] + Sorbitol [extracellular space] <-> Pyruvate [cytosol] + Sorbitol 6-phosphate [cytosol]. D-sorbitol transport via PEP:Pyr PTS, encoded by SZO_RS01070 and SZO_RS01065 and SZO_RS01060 and SZO_RS06230.
- Phosphoenolpyruvate [cytosol] + D-Mannose [extracellular space] <-> Pyruvate [cytosol] + D-mannose-6-phosphate [cytosol]. D-mannose transport via PEP:Pyr PTS, encoded by (SZO_RS04180 and SZO_RS08135) or (SZO_RS08130 and SZO_RS08125 and SZO_RS06230).
- D-Glucose [extracellular space] + Phosphoenolpyruvate [cytosol] <-> Pyruvate [cytosol] + D-glucose-6-phosphate [cytosol]. D-glucose transport via PEP:Pyr PTS, encoded by SZO_RS06230 or SZO_RS01105.
- Phosphoenolpyruvate [cytosol] + TRHL [extracellular space] <-> Pyruvate [cytosol] + Trehalose 6-phosphate [cytosol]. trehalose transport via PEP:Pyr PTS, encoded by SZO_RS06230.
- L-Arginine [extracellular space] + Ornithine [cytosol] <-> L-Arginine [cytosol] + Ornithine [extracellular space]. arginine/ornithine antiporter, encoded by SZO_RS07405.
- H2O [cytosol] + ATP [cytosol] + L-Methionine [extracellular space] -> ADP [cytosol] + Phosphate [cytosol] + L-Methionine [cytosol] + H+ [cytosol]. nonpolar-amino-acid-transporting ATPase (EC 3.6.3.22), encoded by SZO_RS01705 and SZO_RS01690.
- H2O [cytosol] + ATP [cytosol] + Spermidine [extracellular space] -> ADP [cytosol] + Phosphate [cytosol] + H+ [cytosol] + Spermidine [cytosol]. spermidine transport via ABC system (EC 3.6.3.31), encoded by SZO_RS04805 and SZO_RS04800 and SZO_RS04815 and SZO_RS04810.
- H2O [cytosol] + ATP [cytosol] + D-Methionine [extracellular space] -> ADP [cytosol] + Phosphate [cytosol] + H+ [cytosol] + D-Methionine [cytosol]. D-methionine transport via ABC system (EC 7.4.2.j), encoded by SZO_RS01705 and SZO_RS01690.
- H2O [cytosol] + ATP [cytosol] + Putrescine [extracellular space] -> ADP [cytosol] + Phosphate [cytosol] + H+ [cytosol] + Putrescine [cytosol]. putrescine transport via ABC system (EC 3.6.3.31), encoded by SZO_RS04805 and SZO_RS04810 and SZO_RS04800 and SZO_RS04815.
- H2O [cytosol] + ATP [cytosol] + L-Cysteine [extracellular space] -> ADP [cytosol] + Phosphate [cytosol] + H+ [cytosol] + L-Cysteine [cytosol]. ATP phosphohydrolase (polar-amino-acid-importing) (EC 3.6.3.21), encoded by SZO_RS01685 and SZO_RS02155.
- H2O [cytosol] + ATP [cytosol] + L-Arabinose [extracellular space] -> ADP [cytosol] + Phosphate [cytosol] + H+ [cytosol] + L-Arabinose [cytosol]. L-arabinose transport via ABC system, encoded by (SZO_RS02570 and SZO_RS02565 and SZO_RS02560) or SZO_RS01150.
- H2O [cytosol] + ATP [cytosol] + Amylotriose [extracellular space] -> ADP [cytosol] + Phosphate [cytosol] + H+ [cytosol] + Amylotriose [cytosol]. ATP phosphohydrolase (disaccharide-importing) (EC 3.6.3.18), encoded by SZO_RS03775 and SZO_RS03790 and SZO_RS03800 and SZO_RS03780 and SZO_RS03760 and SZO_RS03795.
- H2O [cytosol] + ATP [cytosol] + Maltose [extracellular space] -> ADP [cytosol] + Phosphate [cytosol] + H+ [cytosol] + Maltose [cytosol]. Maltose-ABC transport (EC 3.6.3.18, 3.6.3.19, 3.A.1.1.-), encoded by (SZO_RS02570 and SZO_RS02565 and SZO_RS02560) or SZO_RS01150 or (SZO_RS03775 and SZO_RS03790 and SZO_RS03780 and SZO_RS03760 and SZO_RS03800 and SZO_RS03795).
- H2O [cytosol] + ATP [cytosol] + BET [extracellular space] -> ADP [cytosol] + Phosphate [cytosol] + H+ [cytosol] + BET [cytosol]. Glycine betaine transport via ABC system (EC 3.A.1.12.-), encoded by (SZO_RS00950 and SZO_RS00945) or SZO_RS04900 or SZO_RS04905 or SZO_RS00945.
- H2O [cytosol] + ATP [cytosol] + L-Proline [extracellular space] -> ADP [cytosol] + Phosphate [cytosol] + H+ [cytosol] + L-Proline [cytosol]. nonpolar-amino-acid-transporting ATPase (EC 3.6.3.22), encoded by SZO_RS04900 or SZO_RS04905.
- H2O [cytosol] + ATP [cytosol] + D-Ribose [extracellular space] -> ADP [cytosol] + Phosphate [cytosol] + H+ [cytosol] + D-Ribose [cytosol]. monosaccharide-transporting ATPase (EC 3.6.3.17), encoded by SZO_RS07890 and SZO_RS07900 and SZO_RS07895 and SZO_RS07905.
- H2O [cytosol] + ATP [cytosol] + crotonobetaine [extracellular space] -> ADP [cytosol] + Phosphate [cytosol] + H+ [cytosol] + crotonobetaine [cytosol]. Crotono-betaine ABC transport, encoded by SZO_RS00950 and SZO_RS00945.
- H2O [cytosol] + ATP [cytosol] + Maltohexaose [extracellular space] -> ADP [cytosol] + Phosphate [cytosol] + H+ [cytosol] + Maltohexaose [cytosol]. maltohexaose transport via ABC system, encoded by (SZO_RS03775 and SZO_RS03795) or (SZO_RS03790 and SZO_RS03780) or (SZO_RS03800 and SZO_RS03760).
- H2O [cytosol] + ATP [cytosol] + L-Glutamine [extracellular space] -> ADP [cytosol] + Phosphate [cytosol] + L-Glutamine [cytosol] + H+ [cytosol]. ATP phosphohydrolase (polar-amino-acid-importing) (EC 3.6.3.21, 7.4.2.1), encoded by SZO_RS03720 and SZO_RS03715 and SZO_RS07200.
- H2O [cytosol] + ATP [cytosol] + D-Glucose [extracellular space] -> ADP [cytosol] + Phosphate [cytosol] + D-Glucose [cytosol] + H+ [cytosol]. D-Glucose-ABC transport (EC 7.5.2.-), encoded by (SZO_RS02570 and SZO_RS02565 and SZO_RS02560) or SZO_RS01150.

Genes: SZO_RS06230, SZO_RS04585, SZO_RS07405, SZO_RS01105, SZO_RS01705, SZO_RS01690, SZO_RS08410, SZO_RS04805, SZO_RS04800, SZO_RS04815, SZO_RS04810, SZO_RS08950, SZO_RS08945, SZO_RS03255, SZO_RS01685, SZO_RS02155, SZO_RS02570, SZO_RS02565, SZO_RS02560, SZO_RS01150, SZO_RS03775, SZO_RS03790, SZO_RS03800, SZO_RS03780, SZO_RS03760, SZO_RS03795, SZO_RS01070, SZO_RS01065, SZO_RS01060, SZO_RS04180, SZO_RS08135, SZO_RS08130, SZO_RS08125, SZO_RS00950, SZO_RS00945, SZO_RS04900, SZO_RS04905, SZO_RS07890, SZO_RS07900, SZO_RS07895, SZO_RS07905, SZO_RS03720, SZO_RS03715, SZO_RS07200